Butanoate metabolism in Mycoplasma hyorhinis (strain MCLD)
Subsystem of Path2Models BMID000000142736, a genome-scale metabolic model of Mycoplasma hyorhinis (strain MCLD). It holds 2 reactions and 5 genes.
The model assigns no subsystems; reactions are grouped by the KEGG pathway of their KEGG reaction, so a group may be only a fragment of its pathway. Arrows are two-way because the pipeline did not curate directions.

1. Acetyl-CoA:formate C-acetyltransferase, EC 1.97.1.4, 2.3.1.54
   CoA + pyruvate <-> acetyl-CoA(4-) + formate  (intracellular)
   Genes: SRH_02135 or SRH_03255 or SRH_03260 or SRH_03265 or SRH_03270

2. pyruvate:ferredoxin 2-oxidoreductase (CoA-acetylating), EC 1.2.7.-, 1.2.7.1
   H(+) + CO(2) + reduced ferredoxin + acetyl-CoA(4-) <-> CoA + oxidized ferredoxin + pyruvate  (intracellular)
   Genes: SRH_02135 or SRH_03255 or SRH_03260 or SRH_03265 or SRH_03270

Genes: SRH_02135, SRH_03255, SRH_03260, SRH_03265, SRH_03270